One subsystem of BOFsensitivity_Yl (jdtibochab/sensitivityAnalysis), a genome-scale metabolic model of an organism or community that the file does not name: 113 reactions and 34 genes.

1. 1-Aminocyclopropane-1-carboxylate transport, mitochondria
   1-Aminocyclopropane-1-carboxylate [cytosol] ⇌ 1-Aminocyclopropane-1-carboxylate [mitochondrion]

2. 2,3-Dihydroxy-3-methylbutanoate transport, mitochondria
   (R)-2,3-Dihydroxy-3-methylbutanoate [cytosol] ⇌ (R)-2,3-Dihydroxy-3-methylbutanoate [mitochondrion]

3. 2-Dehydropantoate transport, mitochondria
   2-Dehydropantoate [cytosol] ⇌ 2-Dehydropantoate [mitochondrion]

4. glycerate transport, mitochondria
   D-Glycerate 2-phosphate [cytosol] ⇌ D-Glycerate 2-phosphate [mitochondrion]

5. 3-(4-hydroxyphenyl)pyruvate mitochondrial transport via proton symport
   3-(4-Hydroxyphenyl)pyruvate [cytosol] + H+ [cytosol] ⇌ 3-(4-Hydroxyphenyl)pyruvate [mitochondrion] + H+ [mitochondrion]

6. 3-Methyl-2-oxopentanoate transport, diffusion, mitochondria
   (S)-3-Methyl-2-oxopentanoate [cytosol] ⇌ (S)-3-Methyl-2-oxopentanoate [mitochondrion]

7. 4-aminobutanoate transport via diffusion, mitochondria
   4-Aminobutanoate [cytosol] ⇌ 4-Aminobutanoate [mitochondrion]

8. Gamma-aminobutyric acid permease, mitochondrial
   4-Aminobutanoate [cytosol] + H+ [cytosol] → 4-Aminobutanoate [mitochondrion] + H+ [mitochondrion]

9. 4-Methyl-2-oxopentanoate transport via diffusion, mitochondria
   4-Methyl-2-oxopentanoate [cytosol] ⇌ 4-Methyl-2-oxopentanoate [mitochondrion]

10. 5-Formyltetrahydrofolate uptake carrier, mitochondria
   5-Formyltetrahydrofolate [cytosol] + H+ [cytosol] ⇌ 5-Formyltetrahydrofolate [mitochondrion] + H+ [mitochondrion]

11. 5-Methylthioadenosine transport via diffusion, mitochondria
   5-Methylthioadenosine [cytosol] ⇌ 5-Methylthioadenosine [mitochondrion]

12. Acetoacetate transport via diffusion, mitochondria
   Acetoacetate [cytosol] ⇌ Acetoacetate [mitochondrion]

13. Acetyl-CoA:CoA antiporter, mitochondrial
   Acetyl-CoA [cytosol] + CoA [mitochondrion] ⇌ Acetyl-CoA [mitochondrion] + CoA [cytosol]
   Genes: maker_Scaffold_645-augustus-gene-0.44

14. efflux pump for O-acetylserine, mitochondria
   O-Acetyl-L-serine [mitochondrion] → O-Acetyl-L-serine [cytosol]
   Genes: maker_Scaffold_1412-snap-gene-0.71

15. acetate transport, mitochondrial
   Acetate [cytosol] ⇌ Acetate [mitochondrion]

16. Equilibrative nucleoside transporter, mitochondrial
   Adenosine [cytosol] ⇌ Adenosine [mitochondrion]
   Genes: maker_Scaffold_995-augustus-gene-0.92

17. beta-alanine transport, mitochondria
   beta-Alanine [cytosol] ⇌ beta-Alanine [mitochondrion]

18. Neutral amino acid transporter (ala-L), mitochondrial
   L-Alanine [cytosol] + Sodium [cytosol] ⇌ L-Alanine [mitochondrion] + Sodium [mitochondrion]
   Genes: genemark_Scaffold_243-abinit-gene-0.28

19. Amino acid transporter (ala-L), mitochondrial
   L-Alanine [cytosol] + H+ [cytosol] ⇌ L-Alanine [mitochondrion] + H+ [mitochondrion]
   Genes: maker_Scaffold_97-snap-gene-0.144

20. Allantoin permease, mitochondrial
   Allantoin [cytosol] + H+ [cytosol] ⇌ Allantoin [mitochondrion] + 2 H+ [mitochondrion]

21. allantoate transport via diffusion, mitochondria
   Allantoate [cytosol] ⇌ Allantoate [mitochondrion]

22. S-Adenosylmethioninamine transport via diffusion, mitochondria
   S-Adenosylmethioninamine [cytosol] ⇌ S-Adenosylmethioninamine [mitochondrion]

23. S-Adenosyl-L-methionine reversible transport, mitochondrial
   S-Adenosyl-L-homocysteine [cytosol] + S-Adenosyl-L-methionine [mitochondrion] ⇌ S-Adenosyl-L-homocysteine [mitochondrion] + S-Adenosyl-L-methionine [cytosol]
   Genes: maker_Scaffold_1611-augustus-gene-0.43

24. Asparagine/Na+ symporter, mitochondrial
   L-Asparagine [cytosol] + Sodium [cytosol] ⇌ L-Asparagine [mitochondrion] + H+ [mitochondrion] + Sodium [mitochondrion]
   Genes: genemark_Scaffold_243-abinit-gene-0.28

25. Asparagine/H+ symporter, mitochondrial
   L-Asparagine [cytosol] + H+ [cytosol] ⇌ L-Asparagine [mitochondrion] + 2 H+ [mitochondrion]
   Genes: genemark_Scaffold_637-abinit-gene-0.24

26. Aspartate:Na+ symporter, mitochondrial
   L-Aspartate [cytosol] + Sodium [cytosol] ⇌ L-Aspartate [mitochondrion] + Sodium [mitochondrion]

27. Amino acid transporter (asp-L), mitochondrial
   L-Aspartate [cytosol] + H+ [cytosol] ⇌ L-Aspartate [mitochondrion] + H+ [mitochondrion]
   Genes: maker_Scaffold_313-snap-gene-0.153

28. ADP/ATP transporter, mitochondrial
   ADP [mitochondrion] + ATP [cytosol] + 3 H+ [mitochondrion] → ADP [cytosol] + ATP [mitochondrion] + 3 H+ [cytosol]
   Genes: (genemark_Scaffold_637-abinit-gene-0.24) or (maker_Scaffold_807-snap-gene-0.112)

29. citrulline transport via diffusion, mitochondria
   L-Citrulline [cytosol] ⇌ L-Citrulline [mitochondrion]

30. CO2 transport, mitochondrial
   CO2 [cytosol] ⇌ CO2 [mitochondrion]

31. CoA transporter
   CoA [cytosol] ⇌ CoA [mitochondrion]
   Genes: maker_Scaffold_500-augustus-gene-0.35

32. Deoxynucleotide carrier (datp), mitochondrial
   dADP [cytosol] + dATP [mitochondrion] ⇌ dADP [mitochondrion] + dATP [cytosol]
   Genes: maker_Scaffold_651-snap-gene-0.170

33. Deoxynucleotide carrier (dctp), mitochondrial
   dCDP [cytosol] + dCTP [mitochondrion] ⇌ dCDP [mitochondrion] + dCTP [cytosol]
   Genes: maker_Scaffold_651-snap-gene-0.170

34. Deoxynucleotide carrier (dgtp), mitochondrial
   dGDP [cytosol] + dGTP [mitochondrion] ⇌ dGDP [mitochondrion] + dGTP [cytosol] + H+ [mitochondrion]
   Genes: maker_Scaffold_651-snap-gene-0.170

35. (S)-Dihydroorotate transport via diffusion, mitochondria
   (S)-Dihydroorotate [cytosol] ⇌ (S)-Dihydroorotate [mitochondrion] + H+ [mitochondrion]

36. D-lactate transport, mitochondrial
   H+ [cytosol] + D-Lactate [cytosol] ⇌ H+ [mitochondrion] + D-Lactate [mitochondrion]

37. Deoxynucleotide carrier (dttp), mitochondrial
   dTDP [cytosol] + dTTP [mitochondrion] ⇌ dTDP [mitochondrion] + dTTP [cytosol]
   Genes: maker_Scaffold_651-snap-gene-0.170

38. ethanol transport to mitochondria (diffusion)
   Ethanol [cytosol] ⇌ Ethanol [mitochondrion]

39. butanoyl-CoA transport (mitochondria)
   Butanoyl-CoA [cytosol] ⇌ Butanoyl-CoA [mitochondrion]

40. FADH2 transport, mitochondria
   FADH2 [cytosol] ⇌ FADH2 [mitochondrion]

41. FAD transport by free diffusion, mitochondria
   FAD [cytosol] ⇌ FAD [mitochondrion]

42. formate transport out via proton symport, mitochondrial
   Formate [mitochondrion] + H+ [mitochondrion] → Formate [cytosol] + H+ [cytosol]
   Genes: maker_Scaffold_134-augustus-gene-0.162

43. farnesyl pyrophosphate transport, mitochondria
   trans,trans-Farnesyl diphosphate [cytosol] ⇌ trans,trans-Farnesyl diphosphate [mitochondrion]

44. Vacuolar amino acid transporter (gln-L), mitochondrial
   L-Glutamine [cytosol] + H+ [cytosol] → L-Glutamine [mitochondrion] + H+ [mitochondrion]
   Genes: genemark_Scaffold_637-abinit-gene-0.24

45. glycolate transport, mitochondria
   Glycolate [cytosol] ⇌ Glycolate [mitochondrion]

46. Neutral amino acid transporter (gly), mitochondrial
   Glycine [cytosol] + Sodium [cytosol] ⇌ Glycine [mitochondrion] + Sodium [mitochondrion]
   Genes: genemark_Scaffold_243-abinit-gene-0.28

47. Amino acid transporter (gly), mitochondrial
   Glycine [cytosol] + H+ [cytosol] ⇌ Glycine [mitochondrion] + H+ [mitochondrion]
   Genes: maker_Scaffold_97-snap-gene-0.144

48. GMP transport, mitochondria
   GMP [cytosol] ⇌ GMP [mitochondrion] + H+ [mitochondrion]

49. hydrogen peroxide transport via diffusion, mitochondria
   Hydrogen peroxide [cytosol] ⇌ Hydrogen peroxide [mitochondrion]

50. H2O transport, mitochondrial
   H2O [cytosol] ⇌ H2O [mitochondrion]
   Genes: maker_Scaffold_899-augustus-gene-0.126

51. hydrogen transport, mitochondria
   H2 [cytosol] ⇌ H2 [mitochondrion]

52. hco3 transport, mitochondria
   H+ [cytosol] + Bicarbonate [cytosol] → H+ [mitochondrion] + Bicarbonate [mitochondrion]

53. homocysteine transport, mitochondria
   L-Homocysteine [cytosol] ⇌ L-Homocysteine [mitochondrion]

54. Hydroxymethylglutaryl-CoA reversible mitochondrial transport
   Hydroxymethylglutaryl-CoA [cytosol] ⇌ Hydroxymethylglutaryl-CoA [mitochondrion]

55. Vacuolar amino acid transporter (ile-L), mitochondrial
   H+ [cytosol] + L-Isoleucine [cytosol] ⇌ H+ [mitochondrion] + L-Isoleucine [mitochondrion]

56. Vacuolar amino acid transporter (leu-L), mitochondrial
   H+ [cytosol] + L-Leucine [cytosol] ⇌ H+ [mitochondrion] + L-Leucine [mitochondrion]

57. 5,10-Methenyltetrahydrofolate uptake carrier, mitochondria
   H+ [cytosol] + 5,10-Methenyltetrahydrofolate [cytosol] ⇌ H+ [mitochondrion] + 5,10-Methenyltetrahydrofolate [mitochondrion]
   Genes: maker_Scaffold_300-augustus-gene-0.50

58. methionine transport, mitochondria
   L-Methionine [cytosol] ⇌ L-Methionine [mitochondrion]

59. 5,10-Methylenetetrahydrofolate uptake carrier, mitochondria
   H+ [cytosol] + 5,10-Methylenetetrahydrofolate [cytosol] ⇌ H+ [mitochondrion] + 5,10-Methylenetetrahydrofolate [mitochondrion]
   Genes: maker_Scaffold_300-augustus-gene-0.50

60. Na+-translocating F-type ATPase, mitochondrial, EC 3.6.3.15, 3.6.3.7
   ATP [mitochondrion] + H2O [mitochondrion] + Sodium [mitochondrion] → ADP [mitochondrion] + H+ [mitochondrion] + Sodium [cytosol] + Phosphate [mitochondrion]
   Genes: (maker_Scaffold_1766-augustus-gene-0.20) or (snap_masked_Scaffold_291-abinit-gene-0.19 and snap_masked_Scaffold_291-abinit-gene-0.6) or (snap_masked_Scaffold_961-abinit-gene-0.3)

61. Na+/H+ antiporter, mitochondrial
   H+ [mitochondrion] + Sodium [cytosol] ⇌ H+ [cytosol] + Sodium [mitochondrion]
   Genes: maker_Scaffold_208-augustus-gene-0.149

62. Voltage-sensitive Na+ channel, mitochondrial
   Sodium [cytosol] ⇌ Sodium [mitochondrion]
   Genes: maker_Scaffold_141-augustus-gene-0.146

63. nadh transport, mitochondrial
   NADH [cytosol] → NADH [mitochondrion]

64. nad transport, mitochondrial
   NAD+ [cytosol] ⇌ NAD+ [mitochondrion]

65. ammonia transport, mitochondria
   H+ [cytosol] + Ammonium [cytosol] ⇌ H+ [mitochondrion] + Ammonium [mitochondrion]

66. O2 transport (diffusion)
   O2 [cytosol] ⇌ O2 [mitochondrion]

67. Dicarboxylate/tricarboxylate carrier (oaa:icit), mitochondrial
   Isocitrate [mitochondrion] + Oxaloacetate [cytosol] ⇌ Isocitrate [cytosol] + Oxaloacetate [mitochondrion]
   Genes: maker_Scaffold_916-snap-gene-0.4

68. Dicarboxylate/tricarboxylate carrier (akg:icit), mitochondrial
   2-Oxoglutarate [cytosol] + Isocitrate [mitochondrion] ⇌ 2-Oxoglutarate [mitochondrion] + Isocitrate [cytosol]
   Genes: maker_Scaffold_916-snap-gene-0.4

69. 2-oxoglutarate transport to mitochondriat by sodium-ion symport
   2-Oxoglutarate [cytosol] + Sodium [cytosol] ⇌ 2-Oxoglutarate [mitochondrion] + Sodium [mitochondrion]

70. Dicarboxylate/tricarboxylate carrier (akg:cit), mitochondrial
   2-Oxoglutarate [cytosol] + Citrate [mitochondrion] ⇌ 2-Oxoglutarate [mitochondrion] + Citrate [cytosol]
   Genes: maker_Scaffold_916-snap-gene-0.4

71. Dicarboxylate/tricarboxylate carrier (mal:akg), mitochondrial
   2-Oxoglutarate [mitochondrion] + L-Malate [cytosol] ⇌ 2-Oxoglutarate [cytosol] + L-Malate [mitochondrion]
   Genes: maker_Scaffold_916-snap-gene-0.4

72. dicarboxylate transport, mitochondrial
   L-Malate [cytosol] + Succinate [mitochondrion] ⇌ L-Malate [mitochondrion] + Succinate [cytosol]

73. L-malate transport to mitochondria by sodium-ion symport
   L-Malate [cytosol] + Sodium [cytosol] ⇌ L-Malate [mitochondrion] + Sodium [mitochondrion]

74. Dicarboxylate/tricarboxylate carrier (mal:cit), mitochondrial
   Citrate [mitochondrion] + L-Malate [cytosol] ⇌ Citrate [cytosol] + L-Malate [mitochondrion]
   Genes: maker_Scaffold_916-snap-gene-0.4

75. Dicarboxylate/tricarboxylate carrier (cit:icit), mitochondrial
   Citrate [cytosol] + Isocitrate [mitochondrion] ⇌ Citrate [mitochondrion] + Isocitrate [cytosol]
   Genes: maker_Scaffold_916-snap-gene-0.4

76. Dicarboxylate/tricarboxylate carrier (oaa:cit), mitochondrial
   Citrate [mitochondrion] + Oxaloacetate [cytosol] → Citrate [cytosol] + Oxaloacetate [mitochondrion]
   Genes: maker_Scaffold_916-snap-gene-0.4

77. Dicarboxylate/tricarboxylate carrier (mal:icit), mitochondrial
   Isocitrate [mitochondrion] + L-Malate [cytosol] ⇌ Isocitrate [cytosol] + L-Malate [mitochondrion]
   Genes: maker_Scaffold_916-snap-gene-0.4

78. Dicarboxylate/tricarboxylate carrier (mal:oaa), mitochondrial
   L-Malate [mitochondrion] + Oxaloacetate [cytosol] → L-Malate [cytosol] + Oxaloacetate [mitochondrion]
   Genes: maker_Scaffold_916-snap-gene-0.4 Closed in the default model.

79. Succinate/fumarate antiporter, mitochondrial
   Fumarate [mitochondrion] + Succinate [cytosol] ⇌ Fumarate [cytosol] + Succinate [mitochondrion]
   Genes: maker_Scaffold_266-augustus-gene-0.182

80. Dicarboxylate/tricarboxylate carrier (oaa:akg), mitochondrial
   2-Oxoglutarate [mitochondrion] + Oxaloacetate [cytosol] → 2-Oxoglutarate [cytosol] + Oxaloacetate [mitochondrion]
   Genes: maker_Scaffold_916-snap-gene-0.4

81. protoheme transport (mitochondria)
   Protoheme [cytosol] ⇌ Protoheme [mitochondrion]

82. Phosphate carrier, mitochondrial
   Phosphate [cytosol] ⇌ Phosphate [mitochondrion]
   Genes: maker_Scaffold_591-augustus-gene-0.57

83. Pi:Na+ symporter, mitochondrial
   Sodium [cytosol] + Phosphate [cytosol] ⇌ Sodium [mitochondrion] + Phosphate [mitochondrion]
   Genes: (genemark_Scaffold_132-abinit-gene-0.10) or (maker_Scaffold_210-snap-gene-0.15)

84. phosphate transport, mitochondrial
   H+ [cytosol] + Phosphate [cytosol] ⇌ H+ [mitochondrion] + Phosphate [mitochondrion]
   Genes: (maker_Scaffold_708-augustus-gene-0.102) or (genemark_Scaffold_132-abinit-gene-0.10) or (maker_Scaffold_210-snap-gene-0.15)

85. palmitoyl-CoA transport (mitochondria)
   Palmitoyl-CoA (n-C16:0CoA) [mitochondrion] ⇌ Palmitoyl-CoA (n-C16:0CoA) [cytosol]

86. pantothentate transport, mitochondria
   (R)-Pantothenate [cytosol] ⇌ (R)-Pantothenate [mitochondrion]

87. propanoate transport, mitochondria
   Propionate (n-C3:0) [cytosol] ⇌ Propionate (n-C3:0) [mitochondrion]

88. propanoyl-CoA transport, mitochondria
   Propanoyl-CoA [cytosol] ⇌ Propanoyl-CoA [mitochondrion]

89. Proline/Na+ symporter, mitochondrial
   Sodium [cytosol] + L-Proline [cytosol] ⇌ Sodium [mitochondrion] + L-Proline [mitochondrion]
   Genes: genemark_Scaffold_243-abinit-gene-0.28

90. Proline/H+ symporter, mitochondrial
   H+ [cytosol] + L-Proline [cytosol] ⇌ H+ [mitochondrion] + L-Proline [mitochondrion]
   Genes: genemark_Scaffold_243-abinit-gene-0.28

91. putrecine:proton symporter (irreversible), mitochondria
   H+ [cytosol] + Putrescine [cytosol] → H+ [mitochondrion] + Putrescine [mitochondrion]

92. pyruvate transport by free diffusion, mitochondrial
   Pyruvate [mitochondrion] → Pyruvate [cytosol]

93. Selenite transport via diffusion, mitochondria
   Selenite [cytosol] ⇌ Selenite [mitochondrion]

94. Neutral amino acid transporter (ser-L), mitochondrial
   Sodium [cytosol] + L-Serine [cytosol] ⇌ Sodium [mitochondrion] + L-Serine [mitochondrion]
   Genes: genemark_Scaffold_243-abinit-gene-0.28

95. Amino acid transporter (ser-L), mitochondrial
   H+ [cytosol] + L-Serine [cytosol] ⇌ H+ [mitochondrion] + L-Serine [mitochondrion]
   Genes: maker_Scaffold_97-snap-gene-0.144

96. Sulfate:Na+ symporter, mitochondrial
   Sodium [cytosol] + Sulfate [cytosol] ⇌ Sodium [mitochondrion] + Sulfate [mitochondrion]
   Genes: genemark_Scaffold_458-abinit-gene-0.18

97. spermidine:proton symporter (irreversible), mitochondria
   H+ [cytosol] + Spermidine [cytosol] → H+ [mitochondrion] + Spermidine [mitochondrion]

98. spermidine:proton antiporter (reversible), mitochondria
   H+ [mitochondrion] + Spermidine [cytosol] ⇌ H+ [cytosol] + Spermidine [mitochondrion]
   Genes: (maker_Scaffold_782-augustus-gene-0.24) or (maker_Scaffold_234-augustus-gene-0.204)

99. Tetrahydrofolate uptake carrier, mitochondria
   H+ [cytosol] + 5,6,7,8-Tetrahydrofolate [cytosol] ⇌ H+ [mitochondrion] + 5,6,7,8-Tetrahydrofolate [mitochondrion]

100. Neutral amino acid transporter (thr-L), mitochondrial
   Sodium [cytosol] + L-Threonine [cytosol] ⇌ Sodium [mitochondrion] + L-Threonine [mitochondrion]
   Genes: genemark_Scaffold_243-abinit-gene-0.28

101. Amino acid transporter (thr-L), mitochondrial
   H+ [cytosol] + L-Threonine [cytosol] ⇌ H+ [mitochondrion] + L-Threonine [mitochondrion]
   Genes: maker_Scaffold_97-snap-gene-0.144

102. Thiosulfate porter, mitochondria, EC 3.6.3.25
   ATP [cytosol] + H2O [cytosol] + Thiosulfate [cytosol] → ADP [cytosol] + H+ [cytosol] + Phosphate [cytosol] + Thiosulfate [mitochondrion]
   Genes: genemark_Scaffold_1758-abinit-gene-0.4 and maker_Scaffold_325-snap-gene-0.220

103. Tyrosine permease, mitochondrial
   H+ [cytosol] + L-Tyrosine [cytosol] ⇌ H+ [mitochondrion] + L-Tyrosine [mitochondrion]
   Genes: genemark_Scaffold_637-abinit-gene-0.24

104. udp intracellular transport, mitochondria
   UDP [cytosol] ⇌ UDP [mitochondrion]

105. Urate permease, mitochondrial
   H+ [cytosol] + Urate [cytosol] ⇌ H+ [mitochondrion] + Urate [mitochondrion]
   Genes: maker_Scaffold_5-augustus-gene-0.195

106. Urea active transporter, mitochondrial
   Sodium [cytosol] + Urea [cytosol] ⇌ Sodium [mitochondrion] + Urea [mitochondrion]
   Genes: snap_masked_Scaffold_1283-abinit-gene-0.7

107. utp transport, mitochondria
   UTP [cytosol] ⇌ UTP [mitochondrion]

108. Amino acid transporter (val-L), mitochondrial
   H+ [cytosol] + L-Valine [cytosol] ⇌ H+ [mitochondrion] + L-Valine [mitochondrion]
   Genes: maker_Scaffold_97-snap-gene-0.144

109. arginine transport, mitochondria
   L-Arginine [cytosol] ⇌ L-Arginine [mitochondrion]

110. mitochondrial basic amino acid transporter, orn for arg-L
   L-Arginine [mitochondrion] + L-Ornithine [cytosol] ⇌ L-Arginine [cytosol] + L-Ornithine [mitochondrion]
   Genes: maker_Scaffold_225-augustus-gene-0.195

111. Glutamate:gamma-aminobutyrate antiporter, mitochondrial irreversible
   4-Aminobutanoate [cytosol] + L-Glutamate [mitochondrion] → 4-Aminobutanoate [mitochondrion] + L-Glutamate [cytosol]

112. Glutamate:Na+ symporter, mitochondrial
   L-Glutamate [cytosol] + Sodium [cytosol] ⇌ L-Glutamate [mitochondrion] + Sodium [mitochondrion]

113. Amino acid transporter (glu-L), mitochondrial
   L-Glutamate [cytosol] + H+ [cytosol] ⇌ L-Glutamate [mitochondrion] + H+ [mitochondrion]
   Genes: maker_Scaffold_313-snap-gene-0.153

Genes: maker_Scaffold_645-augustus-gene-0.44, maker_Scaffold_1412-snap-gene-0.71, maker_Scaffold_995-augustus-gene-0.92, maker_Scaffold_916-snap-gene-0.4, genemark_Scaffold_243-abinit-gene-0.28, maker_Scaffold_97-snap-gene-0.144, maker_Scaffold_1611-augustus-gene-0.43, genemark_Scaffold_637-abinit-gene-0.24, maker_Scaffold_313-snap-gene-0.153, maker_Scaffold_807-snap-gene-0.112, maker_Scaffold_500-augustus-gene-0.35, maker_Scaffold_651-snap-gene-0.170, maker_Scaffold_134-augustus-gene-0.162, maker_Scaffold_899-augustus-gene-0.126, maker_Scaffold_300-augustus-gene-0.50, maker_Scaffold_1766-augustus-gene-0.20, snap_masked_Scaffold_291-abinit-gene-0.19, snap_masked_Scaffold_291-abinit-gene-0.6, snap_masked_Scaffold_961-abinit-gene-0.3, maker_Scaffold_208-augustus-gene-0.149, maker_Scaffold_141-augustus-gene-0.146, maker_Scaffold_225-augustus-gene-0.195, maker_Scaffold_591-augustus-gene-0.57, genemark_Scaffold_132-abinit-gene-0.10, maker_Scaffold_210-snap-gene-0.15, maker_Scaffold_708-augustus-gene-0.102, genemark_Scaffold_458-abinit-gene-0.18, maker_Scaffold_782-augustus-gene-0.24, maker_Scaffold_234-augustus-gene-0.204, maker_Scaffold_266-augustus-gene-0.182, genemark_Scaffold_1758-abinit-gene-0.4, maker_Scaffold_325-snap-gene-0.220, maker_Scaffold_5-augustus-gene-0.195, snap_masked_Scaffold_1283-abinit-gene-0.7

Subsystem: Transport, mitochondria